Fatty acid degradation in Bacteroides fragilis (strain 638R)
Subsystem of Path2Models BMID000000141545, a genome-scale metabolic model of Bacteroides fragilis (strain 638R). It holds 3 reactions and 10 genes.
The model assigns no subsystems; reactions are grouped by the KEGG pathway of their KEGG reaction, so a group may be only a fragment of its pathway. Arrows are two-way because the pipeline did not curate directions.

- diphosphate(3-) + AMP + palmitoyl-CoA ⇌ palmitate + CoA + ATP in the intracellular. Palmitate:CoA ligase (AMP-forming) (EC 6.2.1.12, 6.2.1.3), encoded by BF638R_0377 or BF638R_1855 or BF638R_2259 or BF638R_3701 or MetaCyc_GHND_506_MONOMER or MetaCyc_GHND_3588_MONOMER or MetaCyc_GHND_4223_MONOMER.
- H2O + aldehyde + NAD(+) ⇌ 2 H(+) + NADH(2-) + fatty acid anion in the intracellular. Aldehyde:NAD+ oxidoreductase (EC 1.2.1.3, 1.2.1.5), encoded by MetaCyc_GHND_3499_MONOMER.
- H(+) + NADH(2-) + aldehyde ⇌ NAD(+) + a primary alcohol in the intracellular. primary_alcohol:NAD+ oxidoreductase (EC 1.1.1.1, 1.1.1.71), encoded by MetaCyc_GHND_1235_MONOMER or MetaCyc_GHND_2598_MONOMER.